Central Metabolism in an organism or community that the file does not name
Subsystem of SRR9275397.asm1 (Gibbons-Lab/2021_microbiome_course_data), a genome-scale metabolic model of an organism or community that the file does not name. It holds 6 reactions and 8 genes.
The model file names no subsystems; reactions are grouped by the subsystem or pathway that their identifiers have in BiGG, VMH, KEGG or MetaCyc, so a group may be only a fragment of its pathway.

1. 1,3-propanediol dehydrogenase (13PPDH), EC 1.1.1.202
   3-Hydroxypropanal + H+ + Nicotinamide adenine dinucleotide - reduced ⇌ 1,3-Propanediol + Nicotinamide adenine dinucleotide  (cytosol)
   Genes: k141_35_69
   Rhea 23188, 23189; KEGG R03119; MetaNetX MNXR94691

2. Isobutyryl-CoA mutase (IBTMr), EC 5.4.99.13
   Butanoyl-CoA ⇌ Isobutyryl-CoA  (cytosol)
   Genes: k141_59_45
   Rhea 13141, 13142; KEGG R01181; MetaNetX MNXR100777

3. Inositol 2-dehydrogenase (INS2D), EC 1.1.1.18
   Myo-Inositol + Nicotinamide adenine dinucleotide → 2-Inosose + H+ + Nicotinamide adenine dinucleotide - reduced  (cytosol)
   Rhea 16949, 16950; KEGG R01183; MetaNetX MNXR100842

4. 3-oxoacid CoA-transferase (Succinyl-CoA: acetoacetate) (OCOAT1), EC 2.8.3.5
   Acetoacetate + Succinyl-CoA ⇌ Acetoacetyl-CoA + Succinate  (cytosol)
   Genes: k141_78_15
   Rhea 25480, 25481; KEGG R00410; MetaNetX MNXR102148

5. Fumarate reductase / succinate dehydrogenase (irreversible) (periplasmic, membrane potential dissipating) (FRD2rpp)
   2 H+ [periplasm] + Menaquinone 8 [cytosol] + Succinate [cytosol] → Fumarate [cytosol] + 2 H+ [cytosol] + Menaquinol 8 [cytosol]
   Genes: k141_78_62 or (k141_35_56 and k141_35_57 and k141_35_58)
   MetaNetX MNXR99638

6. Pyruvate,phosphate dikinase. (PPDK), EC 2.7.9.1
   ATP + Phosphate + Pyruvate → AMP + H+ + Phosphoenolpyruvate + Diphosphate  (cytosol)
   Genes: k141_139_54
   Rhea 10756, 10757; KEGG R00206; MetaNetX MNXR103107